One subsystem of Path2Models BMID000000141496, a genome-scale metabolic model of Leadbetterella byssophila (strain DSM 17132 / KACC 11308 / 4M15): 6 reactions and 2 genes.
The model assigns no subsystems; reactions are grouped by the KEGG pathway of their KEGG reaction, so a group may be only a fragment of its pathway. Arrows are two-way because the pipeline did not curate directions.

- H2O + trans-dienelactone <=> H(+) + maleylacetate in the intracellular. 4-carboxymethylenebut-2-en-4-olide lactonohydrolase (EC 3.1.1.45), encoded by Lbys_3605 or MetaCyc_GHFA_3658_MONOMER. KEGG R06838.
- H2O + 4-carboxylatomethylenebut-2-en-4-olide <=> H(+) + maleylacetate in the intracellular. 4-Carboxymethylenebut-2-en-4-olide lactonohydrolase (EC 3.1.1.45), encoded by Lbys_3605 or MetaCyc_GHFA_3658_MONOMER. KEGG R03893.
- H2O + 2,5-dichloro-trans-dienelactone <=> H(+) + 2,5-dichloro-4-oxohex-2-enedioate(2-) in the intracellular. 4-carboxymethylenebut-2-en-4-olide lactonohydrolase (EC 3.1.1.45), encoded by Lbys_3605. KEGG R06835.
- H2O + cis-2-chloro-4-carboxylatomethylenebut-2-en-1,4-olide <=> H(+) + 2-chloromaleylacetate in the intracellular. R05511 (EC 3.1.1.45), encoded by Lbys_3605. KEGG R05511.
- H2O + protoanemonin <=> H(+) + cis-Acetylacrylate in the intracellular. Protoanemonin lactonohydrolase (EC 3.1.1.45), encoded by Lbys_3605. KEGG R05510.
- H2O + 2,3,5-Trichlorodienelactone <=> H(+) + 2,3,5-trichloromaleylacetic acid in the intracellular. 2,3,5-trichlorodienelactone lactonohydrolase (EC 3.1.1.45), encoded by Lbys_3605. KEGG R09136.

Subsystem: Chlorocyclohexane and chlorobenzene degradation